Path2Models BMID000000141942: Synthesis and degradation of ketone bodies
Organism: Xanthomonas campestris pv. campestris (strain 8004)
4 reactions and 8 genes.
The model assigns no subsystems; reactions are grouped by the KEGG pathway of their KEGG reaction, so a group may be only a fragment of its pathway. Arrows are two-way because the pipeline did not curate directions.

reaction | equation | compartment | EC | gene rule | PMID
(R)-3-Hydroxybutanoate:NAD+ oxidoreductase | (R)-3-hydroxybutanoate + NAD(+) <-> H(+) + NADH(2-) + acetoacetate | intracellular | 1.1.1.30 | XC_1956 or MetaCyc_GCQG_1960_MONOMER | -
(S)-3-hydroxy-3-methylglutaryl-CoA acetoacetate-lyase (acetyl-CoA-forming) | acetoacetate + acetyl-CoA(4-) <-> (3S)-3-hydroxy-3-methylglutaryl-CoA(5-) | intracellular | 4.1.3.4 | XC_2357 or MetaCyc_GCQG_2366_MONOMER | -
succinyl-CoA:acetoacetate CoA-transferase | acetoacetate + succinyl-CoA(5-) <-> acetoacetyl-CoA(4-) + succinate(2-) | intracellular | 2.8.3.5 | XC_3606 or XC_3607 | -
Acetyl-CoA:acetyl-CoA C-acetyltransferase | CoA + acetoacetyl-CoA(4-) <-> 2 acetyl-CoA(4-) | intracellular | 2.3.1.16, 2.3.1.9 | XC_0204 or XC_2943 | -

Genes: XC_0204, XC_2943, XC_2357, MetaCyc_GCQG_2366_MONOMER, XC_1956, MetaCyc_GCQG_1960_MONOMER, XC_3606, XC_3607